A KEGG organism pathway
Organism: Streptococcus gallolyticus subsp. gallolyticus ATCC BAA-2069 (Prokaryotes > Bacteria > Bacilli > Streptococcus)
Genes are placed on KEGG's reference pathway by orthology. The organism may not use every step.
Only part of this genome's gene assignments is listed here.

[Reaction sequence 1]
1) L-Serine => O-Acetyl-L-serine. L-Serine + Acetyl-CoA <=> O-Acetyl-L-serine + CoA (R00586, EC 2.3.1.30). Catalysed by serine O-acetyltransferase: cysE (SGGBAA2069_c02400).
2) O-Acetyl-L-serine + Hydrogen sulfide => L-Cysteine. O-Acetyl-L-serine + Hydrogen sulfide <=> L-Cysteine + Acetate (R00897, EC 2.5.1.47). Catalysed by cysteine synthase: cysM (SGGBAA2069_c04360).

[Further reactions]
  O-Succinyl-L-homoserine + Hydrogen sulfide => Succinate + L-Homocysteine. O-Succinyl-L-homoserine + Hydrogen sulfide <=> L-Homocysteine + Succinate (R01288, EC 2.5.1.48). Catalysed by cystathionine gamma-synthase: metB (SGGBAA2069_c17270).
  L-Homoserine => O-Succinyl-L-homoserine. Succinyl-CoA + L-Homoserine <=> CoA + O-Succinyl-L-homoserine (R01777, EC 2.3.1.46). Catalysed by homoserine O-succinyltransferase/O-acetyltransferase: metA (SGGBAA2069_c07980).

[Other genes on the map]
  ssuA (SGGBAA2069_c18720): sulfonate transport system substrate-binding protein [K15553]
  ssuC (SGGBAA2069_c18710): sulfonate transport system permease protein [K15554]

The pathway described above: Sulfur metabolism - Streptococcus gallolyticus subsp. gallolyticus ATCC BAA-2069
KEGG pathway sgg00920
Class: Metabolism > Energy metabolism

[Modules complete in this genome]
  Cysteine biosynthesis, serine => cysteine (M00021)
